31800 (SBRG/Pseudomonas_putida_GEMs), a genome-scale metabolic model of an organism or community that the file does not name: subsystems with one or two reactions
The model file names no subsystems; reactions are grouped by the subsystem or pathway that their identifiers have in BiGG, VMH, KEGG or MetaCyc, so a group may be only a fragment of its pathway.

Benzoate degradation
- CoA + 3-Oxoadipyl-CoA → Acetyl-CoA + Succinyl-CoA in the cytosol. 3 oxoadipyl CoA thiolase (EC 2.3.1.16, 2.3.1.174), encoded by 12633_04447.

Cofactor and Prosthetic Group Biosynthesis, Thiamine Metabolism
- 4-Hydroxy-benzyl alcohol + NAD+ ⇌ 4-Hydroxybenzaldehyde + H+ + NADH in the cytosol. 4 hydroxy benzyl alcohol dehydrogenase, no gene assigned.

Alternate Carbon and Nitrogen source, Ectoine Metabolism
- N alpha AcetylL 2 4 diaminobutyrate + H2O → L-2,4-Diaminobutanoate + Acetate + H+ in the cytosol. N acetyl diamonbutyric acid acylase, encoded by PP_4423.
- L-2,4-Diaminobutanoate + 2-Oxoglutarate + H+ ⇌ L-Aspartate 4-semialdehyde + L-Glutamate in the cytosol. DABA aminotransferase (EC 2.6.1.76), encoded by PP_4223.

Alternate Carbon
- Trans-Aconitate + S-Adenosyl-L-methionine → E-3-carboxy-2-pentenedioate 6-methyl ester + S-Adenosyl-L-homocysteine in the cytosol. Trans aconitate methyltransferase (EC 2.1.1.144), encoded by 31800_00369 or 12633_02008.

Methionine and cysteine metabolism
- S-Adenosyl-L-homocysteine + H2O ⇌ Adenosine + L-Homocysteine in the cytosol. adenosylhomocysteinase (EC 3.3.1.1), encoded by PP_4976.
- 1,2-Dihydroxy-5-(methylthio)pent-1-en-3-one + O2 → 2-keto-4-methylthiobutyrate + Formate + H+ in the cytosol. Acireductone dioxygenase (EC 1.13.11.54), encoded by 31800_01647.

Redox Metabolism
- Formaldehyde + H2O + NAD+ → Formate + 2 H+ + NADH in the cytosol. aldehyde dehydrogenase formaldehyde NAD (EC 1.2.1.1), encoded by 12633_00358.
- Ethanolamine + Reduced FMN + O2 → Acetaldehyde + FMN + 6 H+ + Nitrite in the cytosol. Nitronate Monooxygenase, encoded by 31800_03036.

beta-Alanine metabolism
- Beta-Alanine + Pyruvate ⇌ L-Alanine + Malonate semialdehyde in the cytosol. B alanine pyruvate aminotransferase (EC 2.6.1.18), encoded by PP_0596.

Biomass and maintenance functions
- ATP + H2O → ADP + H+ + Phosphate in the cytosol. ATP maintenance requirement (EC 3.6.1.15, 3.6.1.3, 3.6.1.5), no gene assigned.
- ATP + H2O → ADP + H+ + Phosphate in the cytosol. nucleoside triphosphatase ATP (EC 3.6.1.15), encoded by PP_4903.

Biotin metabolism
- ATP + Biotin + H+ → Biotinyl 5 AMP + Diphosphate in the cytosol. biotin acetyl CoA carboxylase ligase (EC 6.3.4.15), encoded by PP_0437.

ROS Detoxification
- 2 Hydrogen peroxide → 2 H2O + O2 in the cytosol. catalase (EC 1.11.1.6), encoded by PP_3668.
- 2 H+ + 2 Superoxide anion → Hydrogen peroxide + O2 in the cytosol. superoxide dismutase (EC 1.15.1.1), encoded by PP_0946 or 12633_04484.

Other Amino Acid Metabolism
- Choline + NAD+ → Betaine aldehyde + H+ + NADH in the cytosol. choline dehydrogenase (EC 1.1.99.1), encoded by PP_5064 or 31800_02253 or 31800_02477 or 31800_04394 or 12633_02849.

Sulfite metabolism
- Hydrogen cyanide + Thiosulfate → H+ + Sulfite + Thiocyanate in the cytosol. Cyanide sulfurtransferase (EC 2.8.1.1), encoded by PP_0398 or PP_4907.

Folate biosynthesis
- Dihydroneopterin → 2 Amino 4 hydroxy 6 hydroxymethyl 7 8 dihydropteridine + Glycolaldehyde in the cytosol. dihydroneopterin aldolase (EC 4.1.2.25), encoded by PP_0392.
- 2 Amino 4 hydroxy 6 hydroxymethyl 7 8 dihydropteridine + 4-Aminobenzoate → Dihydropteroate + H2O in the cytosol. dihydropteroate synthase (EC 2.5.1.15), encoded by PP_4717 or 12633_04752.

Fatty acid synthesis
- ATP + CoA + Decanoate (n-C10:0) → AMP + Decanoyl-CoA (n-C10:0CoA) + Diphosphate in the cytosol. fatty acid CoA ligase decanoate (EC 6.2.1.3), encoded by PP_4549 or PP_4550.
- 17 H+ + Isobutyryl-CoA + 6 Malonyl CoA + 12 NADPH → 6 CO2 + 7 CoA + Fatty acid (iso-C16:0) + 5 H2O + 12 NADP+ in the cytosol. B-ketoacyl synthetase (Iso-C16:0) (EC 2.3.1.41), encoded by 31800_03193.

Fatty Acid Degradation
- ATP + CoA + Tetradecanoate (n-C14:0) → AMP + Diphosphate + Tetradecanoyl-CoA (n-C14:0CoA) in the cytosol. fatty acid CoA ligase tetradecanoate (EC 6.2.1.3), encoded by PP_4549 or PP_4550.

Methane metabolism
- Formate + NAD+ → CO2 + NADH in the cytosol. formate dehydrogenase (EC 1.2.1.2), encoded by 31800_02198 or 31800_02196.

Aromatic Compounds Degradation, Gallic acid Metabolism
- Gallic acid + O2 → 2 H+ + 4-oxalomesaconate (keto form) in the cytosol. Gallic acid dioxygenase, encoded by glllA [PP_2518].
- H2O + 4-Carboxy-2-hydroxyhexa-2,4-dienedioate → 4-oxalcitromalate in the cytosol. 4 oxalmesaconate hydratase (EC 4.2.1.80), encoded by gllB [PP_2515] or 12633_02713.

Glycogen and sucrose metabolism
- 4 ADPglucose → 4 ADP + Glycogen 4 units linear glucan + 4 H+ in the cytosol. glycogen synthase ADPGlc 4 units (EC 2.4.1.21), encoded by PP_4050.

Glyoxylate Metabolism
- 2 Glyoxylate + H+ → 2-Hydroxy-3-oxopropanoate + CO2 in the cytosol. glyoxalate carboligase (EC 4.1.1.47), encoded by 12633_03887.
- Glyoxylate + H+ + NADH → Glycolate + NAD+ in the cytosol. Glycolate dehydrogenase NAD (EC 1.1.1.26, 1.1.1.29, 1.1.1.79), encoded by PP_0762.

Glycerolipid metabolism
- D-Glyceraldehyde + H2O + NAD+ ⇌ (R)-Glycerate + 2 H+ + NADH in the cytosol. D Glyceraldehyde dehydrogenase (EC 1.2.1.3), encoded by PP_0545.

Glycine, serine, alanine, and threonine metabolism
- H+ + Hydroxypyruvate + NADH ⇌ (R)-Glycerate + NAD+ in the cytosol. glycerate dehydrogenase (EC 1.1.1.29), encoded by PP_0762.
- L-Threonine ⇌ Acetaldehyde + Glycine in the cytosol. Threonine Aldolase (EC 4.1.2.5), encoded by PP_0321.

Glutathione metabolism
- 2 Reduced glutathione + Hydrogen peroxide → Oxidized glutathione + 2 H2O in the cytosol. glutathione peridoxase (EC 1.11.1.9), encoded by PP_1874 or PP_1686 or PP_0777.
- 5-Oxoproline + ATP + 2 H2O → ADP + L-Glutamate + H+ + Phosphate in the cytosol. 5 Oxoproline amidohydrolase ATP hydrolysing ir (EC 3.5.2.9), encoded by oplA [PP_3515] and oplB [PP_3514].

Terpenoid backbone biosynthesis
- Hydroxymethylglutaryl CoA → Acetoacetate + Acetyl-CoA in the cytosol. hydroxymethylglutaryl CoA lyase (EC 4.1.3.4), encoded by PP_3540.

Heme Degradation
- 5 H+ + 3 NADPH + 3 O2 + Protoheme → Biliverdin cytosol + Carbon monoxide + Fe2+ + 3 H2O + 3 NADP+ in the cytosol. Heme oxygenase 1 (EC 1.14.99.3), encoded by hemO [PP_1005].

Aromatic Compounds Degradation, Nicotinic acid pathway
- Maleate ⇌ Fumarate in the cytosol. Maleate cis trans isomerase (EC 5.2.1.1), encoded by nicE [PP_3942].
- 2,5-Dihydroxypyridine + O2 → H+ + N-Formyl maleamic acid in the cytosol. 2 5 dihydroxypyridine dioxygenase (EC 1.13.11.9), encoded by nicX [PP_3945].

Nucleotide Metabolism
- 5-Methylcytosine + H2O + H+ → Ammonium + Thymine in the cytosol. 5 Methylcytosine aminohydrolase (EC 3.5.2.3), encoded by codA [PP_3189].
- ATP + Ammonium + UTP → ADP + CTP + 2 H+ + Phosphate in the cytosol. CTP synthase  NH3 (EC 6.3.4.2), encoded by PP_1610 or 12633_01180.

Inositol Metabolism
- CoA + Malonate semialdehyde + NAD+ → Acetyl-CoA + CO2 + NADH in the cytosol. methylmalonate semialdehyde dehydrogenase malonic semialdehyde (EC 1.2.1.27), encoded by PP_0597.

Transport, periplasmatic
- H+ [compartment p] + Sodium [cytosol] ⇌ H+ [cytosol] + Sodium [compartment p]. sodium proton antiporter HNA is 11 periplasm, encoded by PP_1587.
- H+ [compartment p] + Uridine [compartment p] → H+ [cytosol] + Uridine [cytosol]. uridine transport in via proton symport reversible periplasm, no gene assigned. Closed in the default model.

Alternate Carbon and Nitrogen source, Nucleotide Metabolism
- 5-Hydroxy-2-oxo-4-ureido-2,5-dihydro-1H-imidazole-5-carboxylate + H+ → Allantoin + CO2 in the cytosol. 2 oxo 4 hydroxy 4 carboxy 5 ureidoimidazoline decarboxylase alltn R producing, encoded by PP_s0001.

Cofactor biosynthesis: Vitamin B12
- H+ + Precorrin 8 → Hydrogenobyrinate in the cytosol. precorrin 8X methylmutase (EC 5.4.1.2), encoded by PP_4828.
- S-Adenosyl-L-methionine + H2O + Precorrin 5 → Acetate + S-Adenosyl-L-homocysteine + H+ + Precorrin 6A in the cytosol. Precorrin 5 Precorrin 6X (EC 2.1.1.152), encoded by PP_3763.

Gluconeogenesis
- H+ + Lipoamide + Pyruvate → S-Acetyldihydrolipoamide + CO2 in the cytosol. pyruvate dehydrogenase lipoamide (EC 1.2.4.1), encoded by 12633_00373.
- S-Acetyldihydrolipoamide + CoA ⇌ Acetyl-CoA + Dihydrolipoamide in the cytosol. pyruvate dehydrogenase dihydrolipoamide reversible (EC 2.3.1.12), encoded by aceF [PP_0338].

Aromatic Compounds Degradation, Homogentisate pathway
- O2 + L-Phenylalanine + Tetrahydromonapterin → Dihydromonapterin + H2O + L-Tyrosine in the cytosol. L Phenylalanine tetrahydrobiopterinoxygen oxidoreductase  Tetrahydromonapterin, encoded by phhA [a31800_01546] and phhB [a31800_01545].

Respiration
- ATP + Diphosphate ⇌ ADP + Inorganic triphosphate in the cytosol. polyphosphate kinase (EC 2.7.4.1), encoded by PP_5217.
- ATP + Phosphate ⇌ ADP + Diphosphate in the cytosol. polyphosphate kinase (EC 2.7.4.1), encoded by PP_5217.

Inorganic polyphosphates metabolism
- 47 GDP + Polyphosphate 50 → 47 GTP + Inorganic triphosphate in the cytosol. polyphosphate utilization GDP dependent (EC 2.7.4.1), encoded by PP_5217.
- 47 ATP + Inorganic triphosphate ⇌ 47 ADP + Polyphosphate 50 in the cytosol. polyphosphate kinase PolyP synthesis (EC 2.7.4.1), encoded by PP_5217.

Nucleotides
- ATP + H+ + Sulfate → Adenosine 5'-phosphosulfate + Diphosphate in the cytosol. sulfate adenylyltransferase (EC 2.7.7.4), encoded by (PP_1303 and PP_1304) or 12633_04558.

UREA CYCLE
- H2O + 2 H+ + Urea → CO2 + 2 Ammonium in the cytosol. urease (EC 3.5.1.5), encoded by 12633_02383.
- (S)-2-Aminobutanoate + 2-Oxoglutarate → 2-Oxobutanoate + L-Glutamate in the cytosol. Alanine Transaminase (EC 2.6.1.42), encoded by 31800_00559.

Glutamate metabolism;Nitrogen metabolism
- ATP + L-Glutamate + Ammonium → ADP + L-Glutamine + H+ + Phosphate in the cytosol. Glutamate---ammonia ligase, (EC 6.3.1.2), encoded by PP_5046.

Cofactor and Prosthetic Group Biosynthesis, Pantothenate and CoA Biosynthesis
- ATP + H+ + Pantetheine 4'-phosphate → Dephospho-CoA + Diphosphate in the cytosol. pantetheine-4-phosphate adenylyltransferase (EC 2.7.7.3), encoded by PP_5123.

Purine metabolism (De novo)
- ATP + Glycine + 5-Phospho-beta-D-ribosylamine → ADP + N1-(5-Phospho-D-ribosyl)glycinamide + H+ + Phosphate in the cytosol. Phosphoribosylamine---glycine ligase (EC 6.3.4.13), encoded by PP_4823.

Glutamate metabolism;Glutathione metabolism
- ATP + L-Cysteine + L-Glutamate → ADP + Gamma-L-Glutamyl-L-cysteine + H+ + Phosphate in the cytosol. Glutamate---cysteine ligase (EC 6.3.2.2), encoded by PP_0243.

Cysteine metabolism;Sulfur metabolism
- Acetyl-CoA + L-Serine → O-Acetyl-L-serine + CoA in the cytosol. Serine O-acetyltransferase (EC 2.3.1.30), encoded by PP_0840.

Transport, extracellular
- 2 Hydroxybutyrate [extracellular space] + H+ [extracellular space] ⇌ 2 Hydroxybutyrate [cytosol] + H+ [cytosol]. 2 hydroxybutyrate cotransport with proton, no gene assigned.
- L Sorbose [extracellular space] ⇌ L Sorbose [cytosol]. L sorbose reversible transport, no gene assigned.

PHB byosynthesis
- Acetoacetyl-CoA + H+ + NADPH → (R)-3-Hydroxybutyryl-CoA + NADP+ in the cytosol. Acetoacetyl CoA reductase (EC 1.1.1.36), encoded by 31800_01346.

Peptidoglycan biosynthesis
- N-Acetyl-D-muramoyl-L-alanine + H2O → N-Acetyl-D-muramoate + L-Alanine in the cytosol. N-acetylmuramoyl-L-alanine amidase (EC 3.5.1.28), encoded by 31800_00096 or 31800_02104.

Other function
- H2O + Penicillin → H+ + Penicilloic acid in the cytosol. Beta lactamase (EC 3.5.2.6), encoded by 31800_00089.

Alkaloid biosynthesis II
- Cocaine + H2O → Benzoate + Ecgonine methyl ester + H+ in the endoplasmic reticulum. Carboxylesterase (cocaine) (er) (EC 3.1.1.84), encoded by 31800_04892.
- Ecgon r → Pseudoecgonine in the endoplasmic reticulum. Ecgonine isomerase (ER) (EC 5.1.-.-), encoded by 31800_04019.

Photosynthesis
- 2 Reduced ferredoxin + H+ + NADP+ → 2 Oxidized ferredoxin + NADPH in the cytosol. Ferredoxin---NADP+ reductase (EC 1.18.1.2), encoded by 31800_00548.

Amino acid metabolism: Lysine biosynthesis
- L-Aspartate 4-semialdehyde + Pyruvate → (2S,4S)-4-Hydroxy-2,3,4,5-tetrahydrodipicolinate + H2O + H+ in the cytosol. 4-hydroxy-tetrahydrodipicolinate synthase, encoded by 31800_03006 or 12633_01557 or 12633_02141.
- (2S,4S)-4-Hydroxy-2,3,4,5-tetrahydrodipicolinate + H+ + NADPH → H2O + NADP+ + 2,3,4,5-Tetrahydrodipicolinate in the cytosol. 4-hydroxy-tetrahydrodipicolinate reductase, encoded by 12633_04760.

Steroid Metabolism
- Androst-4-ene-3,17-dione + H+ + NADH → NAD+ + Tststerone c in the endoplasmic reticulum. 17-beta-hydroxysteroid dehydrogenase (EC 1.1.1.51), encoded by 31800_02118.
- 5alpha-androstane-3,17-dione + H+ + NADH → Andrstrn c + NAD+ in the endoplasmic reticulum. 3 alpha-hydroxysteroid dehydrogenase (type 3) (EC 1.1.1.50), encoded by 31800_02058.

CoA Catabolism
- H2O + Pantetheine 4'-phosphate → Phosphate + Pantetheine in the cytosol. Phosphatase (pan4p) (EC 3.1.3.-), encoded by 31800_00799 or 31800_02513.

Aromatic Acid Breakdown
- H2O + Phenylacetyl-CoA → CoA + H+ + Phenylacetic acid in the cytosol. Phenylacetyl CoA thioesterase (EC 3.1.2, 3.1.2.-, 3.1.2.20), encoded by 31800_03550.
- 4-Hydroxyphenylacetaldehyde + H2O + NAD+ → 4-Hydroxyphenylacetate + 2 H+ + NADH in the cytosol. Aldehyde dehydrogenase  4 hydroxyphenylacetaldehyde  NAD (EC 1.2.1.53), encoded by a31800_04880.

VITAMIN A METABOLISM
- NADP+ + 9-cis-retinol → H+ + NADPH + Cis-9-retinal in the cytosol. Retinol dehydrogenase (9-cis,NADPH) (EC 1.1.1.-), encoded by 31800_01094 or 31800_02010 or 31800_03031 or 31800_03221 or 31800_03223.
- Beta-Carotene + O2 → 2 All-trans-Retinal in the cytosol. Beta-Carotene dioxygenase (EC 1.13.11.63, 1.14.99.36), encoded by 31800_01734.

Sphingolipid metabolism
- FAD + Sphinganine → FADH2 + Sphingosine cytosol in the cytosol. Sphinganine oxidoreductase (EC 1.3.99.-), encoded by 31800_01818 or 31800_02122 or 31800_02125 or 31800_02126 or 31800_02127 or 31800_02593 or 31800_03033 or 31800_03034 or 31800_03041 or 31800_03042 or 31800_04186.

Limonene and pinene degradation
- H2O + Trans-2-Methyl-5-isopropylhexa-2,5-dienoyl-CoA → 3-Hydroxy-2,6-dimethyl-5-methylene-heptanoyl-CoA in the mitochondrion. Trans-2-Methyl-5-isopropylhexa-2,5-dienoyl-CoA hydro-lyase (m) (EC 4.2.1.17), encoded by 31800_01817 or 31800_02054 or 31800_02119 or 31800_03028 or 31800_03809.

Hyaluronan metabolism
- Hyaluronan biosynthesis, precursor 1 [extracellular space] + UDP-N-acetyl-D-glucosamine [cytosol] + UDP-D-glucuronate [cytosol] → 2 H+ [cytosol] + Hyaluronan [extracellular space] + 2 UDP [cytosol]. Hyaluronan synthase, encoded by 31800_00569 or 31800_03073.

Cell Wall/Membrane/Envelope Metabolism
- H2O [cytosol] + Peptidoglycan monomer: ditrans,octacis-undecaprenyldiphospho-N-acetyl-(N-acetylglucosaminyl)muramoyl-L-alanyl-gamma-D-isoglutaminyl-L-lysyl-(glycyl)5-D-alanyl-D-alanine [compartment w] → L-Ala-gamma-D-Glu-L-lys-D-Ala (Extracellular) [extracellular space] + N-Acetyl-D-glucosamine(anhydrous)N-Acetylmuramic acid [compartment w]. N-acetylmuramoyl-L-alanine amidase, encoded by 12633_04963.
- D-Alanyl-D-alanine + ATP + UDP-N-acetyl-alpha-D-muramoyl-L-alanyl-gamma-D-glutamyl-L-lysine → ADP + H+ + Phosphate + UDP-N-acetyl-alpha-D-muramoyl-L-alanyl-gamma-D-glutamyl-L-lysyl-D-alanyl-D-alanine in the cytosol. UDP-N-acetylmuramoyl-tripeptide--D-alanyl-D-alanine ligase, encoded by 12633_04530.

Arginine and proline metabolism;Urea cycle and metabolism of amino groups
- Carbamoyl phosphate + Ornithine → L-Citrulline + H+ + Phosphate in the cytosol. Ornithine carbamoyltransferase (EC 2.1.3.3), encoded by 12633_04348.

Cellulose Metabolism
- Cellulose (n=4 repeating units) + H2O → 2 Cellobiose in the cytosol. Celluase, encoded by 12633_02139.

Cofactor biosynthesis: Riboflavin biosynthesis
- Reduced FMN + H+ + NADH + O2 → Dialurate + 5,6-Dimethylbenzimidazole + D-Erythrose 4-phosphate + H2O + NAD+ in the cytosol. 5,6-dimethylbenzimidazole synthase, encoded by 12633_01241.

GlycolysisGluconeogenesis
- ATP + D-Glucose → ADP + Beta D glucose 6 phosphate + H+ in the cytosol. Glucokinase (EC 2.7.1.2), encoded by 12633_01033.

Cofactor biosynthesis: Vitamin B6
- NAD+ + O-Phospho-4-hydroxy-L-threonine → 2-Amino-3-phosphonopropanoate + H+ + NADH in the cytosol. 4-hydroxythreonine-4-phosphate dehydrogenase, encoded by 12633_00438.

Amino acid metabolism: Phenylalanine, Tyrosine, Tryptophan biosynthesis
- O2 + L-Phenylalanine + Tetrahydrobiopterin → 4a-Hydroxytetrahydrobiopterin + L-Tyrosine in the cytosol. Phenylalanine hydroxylase, encoded by 12633_04032.

Nucleotides and nucleic acids
- 2 H2O + O2 + Urate → Allantoin + CO2 + Hydrogen peroxide in the cytosol. Uricase (EC 1.7.3.3), encoded by 12633_03876.

Carbohydrate Metabolism
- D-Glucose → Beta-D-Glucose in the cytosol. Alpha-D-Glucose 1-epimerase, encoded by 12633_05446.

Formaldehyde Metabolism
- 2 Formaldehyde + H2O ⇌ Formate + H+ + Methanol in the cytosol. formaldehyde dismutase (EC 1.2.99.4), encoded by fdhA [PP_0328].

Alternate Carbon, Butanediol Metabolism
- R Acetoin + CoA + NAD+ → Acetaldehyde + Acetyl-CoA + H+ + NADH in the cytosol. acetoin dehydrogenase, encoded by acoA [PP_0555] and acoB [PP_0554] and acoC [PP_0553] and PP_0556.